De Novo Triacylglycerol Biosynthesis TG(22:0/i-24:0/i-13:0) (SMP0036816, PW037718)

Organism: Homo sapiens
Category: Metabolic

Reactions and transport
1. NADH + Dihydroxyacetone phosphate + Hydrogen Ion => NAD + Glycerol 3-phosphate; catalyst: Glycerol-3-phosphate dehydrogenase [NAD(+)], cytoplasmic (GPD1)
2. Docosanoyl-CoA + Glycerol 3-phosphate => Coenzyme A + LPA(22:0/0:0); catalyst: Glycerol-3-phosphate acyltransferase 1, mitochondrial (GPAM)
3. Isotetracosanoyl-CoA + LPA(22:0/0:0) => Coenzyme A + PA(22:0/i-24:0); catalyst: 1-acyl-sn-glycerol-3-phosphate acyltransferase alpha (AGPAT1)
4. Water + PA(22:0/i-24:0) => DG(22:0/i-24:0/0:0) + Phosphate; catalyst: Phosphatidate phosphatase LPIN1 (LPIN1)
5. DG(22:0/i-24:0/0:0) + Isotridecanoyl-CoA => Coenzyme A + TG(22:0/i-24:0/i-13:0); catalyst: Diacylglycerol O-acyltransferase 1 (DGAT1)

Linked pathways
Glycolysis via Dihydroxyacetone phosphate

Proteins
Glycerol-3-phosphate acyltransferase 1, mitochondrial (GPAM, Q9HCL2); Glycerol-3-phosphate dehydrogenase [NAD(+)], cytoplasmic (GPD1, P21695); 1-acyl-sn-glycerol-3-phosphate acyltransferase alpha (AGPAT1, Q99943); Diacylglycerol O-acyltransferase 1 (DGAT1, O75907); Phosphatidate phosphatase LPIN1 (LPIN1, Q14693)

Metabolites
Coenzyme A; DG(22:0/i-24:0/0:0); Dihydroxyacetone phosphate; Docosanoyl-CoA; Glycerol 3-phosphate; Hydrogen Ion; Isotetracosanoyl-CoA; Isotridecanoyl-CoA; LPA(22:0/0:0); NAD; NADH; PA(22:0/i-24:0); Phosphate; TG(22:0/i-24:0/i-13:0); Water

Summary
A triglyceride (TG, triacylglycerol, TAG, or triacylglyceride) is an ester derived from glycerol and three fatty acids. Triglycerides are the main constituents of body fat in humans and other animals, as well as vegetable fat. They are also present in the blood to enable the bidirectional transference of adipose fat and blood glucose from the liver, and are a major component of human skin oils. (Wikipedia) De novo biosynthesis of triglycerides is also known as the phosphatidic acid pathway, and it is mainly associated with the liver and adipose tissue. All membrane-localized enzymes are coloured dark green in the image. First, dihydroxyacetone phosphate (or glycerone phosphate) from glycolysis is used by the cytosolic enzyme glycerol-3-phosphate dehydrogenase [NAD(+)] to synthesize sn-glycerol 3-phosphate. Second, the mitochondrial outer membrane enzyme glycerol-3-phosphate acyltransferase esterifies an acyl-group to the sn-1 position of sn-glycerol 3-phosphate to form 1-acyl-sn-glycerol 3-phosphate (lysophosphatidic acid or LPA). The next three steps are localized to the endoplasmic reticulum membrane. The enzyme 1-acyl-sn-glycerol-3-phosphate acyltransferase converts LPA into phosphatidic acid (1,2-diacyl-sn-glycerol 3-phosphate) by esterifying an acyl-group to the sn-2 position of the glycerol backbone. Next, magnesium-dependent phosphatidate phosphatase catalyzes the conversion of phosphatidic acid into diacylglycerol. Last, the enzyme diacylglycerol O-acyltransferase synthesizes triacylglycerol from diacylglycerol and a fatty acyl-CoA.

References
PMID 18238778, PMID 21873652, PMID 16214399, PMID 8944226, PMID 24549054, PMID 7772607, PMID 14702039, PMID 17974005